Metabolic pathways - Streptococcus pneumoniae SPN034183 (serotype 3) (part 3 of 4)
KEGG pathway spnu01100
Organism: Streptococcus pneumoniae SPN034183 (serotype 3) (Prokaryotes > Bacteria > Bacilli > Streptococcus)
The steps and any description are KEGG's general ones. This genome's genes are matched to them by orthology.

Further reactions:
  UDP-glucose <=> UDP-glucuronate. UDP-glucose + H2O + 2 NAD+ <=> UDP-glucuronate + 2 NADH + 2 H+ (R00286, EC 1.1.1.22). Catalysed by UDPglucose 6-dehydrogenase: ugd (SPN034183_03650).
  Coproporphyrin III <=> Fe-coproporphyrin III. Fe-coproporphyrin III + 2 H+ <=> Coproporphyrin III + Fe2+ (R11329, EC 4.99.1.9). Catalysed by protoporphyrin/coproporphyrin ferrochelatase: hemH.
  L-Leucine <=> 4-Methyl-2-oxopentanoate. L-Leucine + 2-Oxoglutarate <=> 4-Methyl-2-oxopentanoate + L-Glutamate (R01090, EC 2.6.1.42). Catalysed by branched-chain amino acid aminotransferase: SPN034183_07670, SPN034183_09560.
  Enzyme N6-(dihydrolipoyl)lysine <=> Enzyme N6-(lipoyl)lysine. Enzyme N6-(dihydrolipoyl)lysine + NAD+ <=> Enzyme N6-(lipoyl)lysine + NADH + H+ (R07618, EC 1.8.1.4). Catalysed by dihydrolipoyl dehydrogenase: acoL.
  D-Fructose 6-phosphate <=> D-Mannose 6-phosphate. D-Mannose 6-phosphate <=> D-Fructose 6-phosphate (R00772, EC 5.3.1.8). Catalysed by mannose-6-phosphate isomerase: pmi (SPN034183_06680).
  Pyruvate <=> L-Alanine. L-Alanine + 2-Oxoglutarate <=> Pyruvate + L-Glutamate (R00258, EC 2.6.1.2). Catalysed by alanine-synthesizing transaminase: SPN034183_17570.
  N-Acetyl-L-glutamate 5-semialdehyde <=> N-Acetylornithine. N-Acetylornithine + 2-Oxoglutarate <=> N-Acetyl-L-glutamate 5-semialdehyde + L-Glutamate (R02283, EC 2.6.1.11). Catalysed by acetylornithine/N-succinyldiaminopimelate aminotransferase: SPN034183_09590.
  Anthraniloyl-CoA <=> 2-Methylquinolin-4-ol. Anthraniloyl-CoA + 2 Malonyl-CoA <=> 2-Methylquinolin-4-ol + 3 CO2 + 3 CoA (R12049, EC 2.3.1.-). Catalysed by acyl carrier protein: SPN034183_00830, acpP (SPN034183_04100), SPN034183_09670.
  Indoleglycerol phosphate <=> Indole. Indoleglycerol phosphate <=> Indole + D-Glyceraldehyde 3-phosphate (R02340, EC 4.2.1.20). Catalysed by tryptophan synthase alpha chain: trpA; tryptophan synthase beta chain: trpB.
  7-Cyano-7-carbaguanine <=> 7-Aminomethyl-7-carbaguanine. 7-Aminomethyl-7-carbaguanine + 2 NADP+ <=> 7-Cyano-7-carbaguanine + 2 NADPH + 2 H+ (R07605, EC 1.7.1.13). Catalysed by 7-cyano-7-deazaguanine reductase: SPN034183_15470.
  5,10-Methylenetetrahydrofolate <=> 5-Methyltetrahydrofolate. 5-Methyltetrahydrofolate + NAD+ <=> 5,10-Methylenetetrahydrofolate + NADH + H+ (R07168, EC 1.5.1.54). Catalysed by methylenetetrahydrofolate reductase (NADH): metF (SPN034183_05410).
  D-Glyceraldehyde 3-phosphate <=> 3-Phospho-D-glycerate. D-Glyceraldehyde 3-phosphate + NADP+ + H2O <=> 3-Phospho-D-glycerate + NADPH + H+ (R01058, EC 1.2.1.9). Catalysed by glyceraldehyde-3-phosphate dehydrogenase (NADP+): gapN (SPN034183_10250).
  Inosine <=> Hypoxanthine. Inosine + Orthophosphate <=> Hypoxanthine + alpha-D-Ribose 1-phosphate (R01863, EC 2.4.2.1). Catalysed by purine-nucleoside phosphorylase: punA; purine-nucleoside phosphorylase: deoD.
  Thiamin monophosphate <=> Thiamine. Thiamin monophosphate + H2O <=> Thiamine + Orthophosphate (R02135, EC 3.1.3.100). Catalysed by ribosome biogenesis GTPase / thiamine phosphate phosphatase: engC (SPN034183_17460).
  Thiamine <=> Thiamin diphosphate. ATP + Thiamine <=> AMP + Thiamin diphosphate (R00619, EC 2.7.6.2). Catalysed by thiamine pyrophosphokinase: thiN (SPN034183_17440).
  L-Threonine <=> 2-Oxobutanoate. L-Threonine <=> 2-Oxobutanoate + Ammonia (R00996, EC 4.3.1.19). Catalysed by threonine dehydratase: ilvA (SPN034183_04390).
  (Gal)1 (GlcNAc)2 (S)1 <=> (Gal)1 (GlcNAc)1 (S)1. G13074 + H2O <=> G01391 + N-Acetyl-D-glucosamine (R07809, EC 3.2.1.52). Catalysed by hexosaminidase: strH (SPN034183_01010), gcnA (SPN034183_18920).
  (Gal)1 (GlcNAc)2 (S)2 <=> (Gal)1 (GlcNAc)1 (S)1. G13073 + H2O <=> G01391 + N-Acetyl-D-glucosamine 6-sulfate (R07810, EC 3.2.1.52). Catalysed by hexosaminidase: strH, gcnA.
  O-Phospho-L-homoserine <=> L-Threonine. O-Phospho-L-homoserine + H2O <=> L-Threonine + Orthophosphate (R01466, EC 4.2.3.1). Catalysed by threonine synthase: SPN034183_18260.
  L-Serine <=> Pyruvate. L-Serine <=> Pyruvate + Ammonia (R00220, EC 4.3.1.17, 4.3.1.19). Catalysed by L-serine dehydratase: sdhA (SPN034183_01370), sdhB (SPN034183_01380); threonine dehydratase: ilvA.
  1D-myo-Inositol 3-phosphate <=> myo-Inositol. 1D-myo-Inositol 3-phosphate + H2O <=> myo-Inositol + Orthophosphate (R01187, EC 3.1.3.25). Catalysed by myo-inositol-1(or 4)-monophosphatase: SPN034183_12330.
  (R)-2-Methylmalate <=> 2-Methylmaleate. (R)-2-Methylmalate <=> 2-Methylmaleate + H2O (R03896, EC 4.2.1.35). Catalysed by 3-isopropylmalate/(R)-2-methylmalate dehydratase small subunit: SPN034183_11220.
  2-Methylmaleate <=> D-erythro-3-Methylmalate. 2-Methylmaleate + H2O <=> D-erythro-3-Methylmalate (R03898, EC 4.2.1.35). Catalysed by 3-isopropylmalate/(R)-2-methylmalate dehydratase small subunit: SPN034183_11220.
  Dihydrolipoylprotein <=> Lipoylprotein. Dihydrolipoylprotein + NAD+ <=> Lipoylprotein + NADH + H+ (R03815, EC 1.8.1.4). Catalysed by dihydrolipoyl dehydrogenase: acoL.
  1-Acyl-sn-glycerol 3-phosphate <=> Phosphatidate. Phosphatidate + CoA <=> 1-Acyl-sn-glycerol 3-phosphate + Acyl-CoA (R02241, EC 2.3.1.51). Catalysed by 1-acyl-sn-glycerol-3-phosphate acyltransferase: SPN034183_14240.
  (S)-1-Pyrroline-5-carboxylate <=> L-Proline. L-Proline + NAD+ <=> (S)-1-Pyrroline-5-carboxylate + NADH + H+ (R01248, EC 1.5.1.2). Catalysed by pyrroline-5-carboxylate reductase: proC.
  Prephenate <=> 3-(4-Hydroxyphenyl)pyruvate. Prephenate + NAD+ <=> 3-(4-Hydroxyphenyl)pyruvate + CO2 + NADH + H+ (R01728, EC 1.3.1.12). Catalysed by prephenate dehydrogenase: tyrA (SPN034183_12040).
  alpha-D-Glucose 6-phosphate <=> D-Glucose 1-phosphate. D-Glucose 1-phosphate <=> alpha-D-Glucose 6-phosphate (R00959, EC 5.4.2.2). Catalysed by phosphoglucomutase: pgm, pgmA.
  alpha-Isopropylmalate <=> 2-Isopropylmaleate + H2O (R03968, EC 4.2.1.33). Catalysed by 3-isopropylmalate/(R)-2-methylmalate dehydratase small subunit: SPN034183_11220.
  (2R,3S)-3-Isopropylmalate <=> 2-Isopropylmaleate + H2O (R04001, EC 4.2.1.33). Catalysed by 3-isopropylmalate/(R)-2-methylmalate dehydratase small subunit: SPN034183_11220.
  Phosphatidate <=> CDP-diacylglycerol. CTP + Phosphatidate <=> Diphosphate + CDP-diacylglycerol (R01799, EC 2.7.7.41). Catalysed by phosphatidate cytidylyltransferase: SPN034183_02880.
  L-Arogenate <=> L-Phenylalanine. L-Arogenate <=> L-Phenylalanine + H2O + CO2 (R00691, EC 4.2.1.51). Catalysed by prephenate dehydratase: pheA.
  D-Ribose 5-phosphate <=> 5-Phospho-alpha-D-ribose 1-diphosphate. ATP + D-Ribose 5-phosphate <=> AMP + 5-Phospho-alpha-D-ribose 1-diphosphate (R01049, EC 2.7.6.1). Catalysed by ribose-phosphate pyrophosphokinase: prsA1 (SPN034183_00730), prsA2 (SPN034183_10040).
  D-Ribose 5-phosphate + D-Glyceraldehyde 3-phosphate + L-Glutamine <=> Pyridoxal phosphate. D-Ribose 5-phosphate + D-Glyceraldehyde 3-phosphate + L-Glutamine <=> Pyridoxal phosphate + L-Glutamate + 3 H2O + Orthophosphate (R10089, EC 4.3.3.6). Catalysed by pyridoxal 5'-phosphate synthase pdxS subunit: SPN034183_12900; pyridoxal 5'-phosphate synthase pdxT subunit: SPN034183_12890.
  2-Oxoadipate <=> Glutaryl-CoA. 2-Oxoadipate + CoA + NAD+ <=> Glutaryl-CoA + CO2 + NADH + H+ (R01933, EC 1.2.1.-). Catalysed by dihydrolipoyl dehydrogenase: acoL.
  Malonyl-[acyl-carrier protein] + Hexadecanoyl-[acp] <=> 3-Oxostearoyl-[acp]. Hexadecanoyl-[acp] + Malonyl-[acyl-carrier protein] <=> 3-Oxostearoyl-[acp] + Acyl-carrier protein + CO2 (R07762, EC 2.3.1.179). Catalysed by 3-oxoacyl-[acyl-carrier-protein] synthase II: fabF.
  3-Oxostearoyl-[acp] <=> (3R)-3-Hydroxyoctadecanoyl-[acyl-carrier protein]. 3-Oxostearoyl-[acp] + NADPH + H+ <=> (3R)-3-Hydroxyoctadecanoyl-[acyl-carrier protein] + NADP+ (R07763, EC 1.1.1.100). Catalysed by 3-oxoacyl-[acyl-carrier protein] reductase: fabG, SPN034183_07190.
  (3R)-3-Hydroxyoctadecanoyl-[acyl-carrier protein] <=> (2E)-Octadecenoyl-[acp]. (3R)-3-Hydroxyoctadecanoyl-[acyl-carrier protein] <=> (2E)-Octadecenoyl-[acp] + H2O (R07764, EC 2.3.1.-, 4.2.1.-). Catalysed by 3-hydroxyacyl-[acyl-carrier-protein] dehydratase: fabZ.
  (2E)-Octadecenoyl-[acp] <=> Octadecanoyl-[acyl-carrier protein]. (2E)-Octadecenoyl-[acp] + NADH + H+ <=> Octadecanoyl-[acyl-carrier protein] + NAD+ (R07765, EC 1.3.1.9). Catalysed by enoyl-[acyl-carrier protein] reductase II: fabK.
  Retinol <=> Retinal. Retinol + NAD+ <=> Retinal + NADH + H+ (R02124, EC 1.1.1.1). Catalysed by alcohol dehydrogenase, propanol-preferring: adhP (SPN034183_03090).
  CoA <=> Acyl-carrier protein. CoA + Apo-[acyl-carrier protein] <=> Adenosine 3',5'-bisphosphate + Acyl-carrier protein (R01625, EC 2.7.8.7). Catalysed by holo-[acyl-carrier protein] synthase: acpS (SPN034183_14900).
  Propanoyl-CoA <=> Propanoyl phosphate. Propanoyl-CoA + Orthophosphate <=> Propanoyl phosphate + CoA (R00921, EC 2.3.1.8). Catalysed by phosphate acetyltransferase: pta.
  L-Glutamate <=> L-Glutamine. L-Glutamine + H2O <=> L-Glutamate + Ammonia (R00256, EC 6.3.5.5). Catalysed by carbamoyl-phosphate synthase large subunit: carB; carbamoyl-phosphate synthase small subunit: carA.
  L-Glutamate <=> D-Glutamate (R00260, EC 5.1.1.3). Catalysed by glutamate racemase: glr (SPN034183_16550).
  Pyridoxine <=> Pyridoxine phosphate. ATP + Pyridoxine <=> ADP + Pyridoxine phosphate (R01909, EC 2.7.1.35). Catalysed by pyridoxine kinase: thiD (SPN034183_14000).
  Ammonia <=> Carbamoyl phosphate. ATP + Ammonia + HCO3- <=> ADP + Carbamoyl phosphate + H2O (R00150, EC 2.7.2.2). Catalysed by carbamate kinase: arcC (SPN034183_19000).
  Pyruvate <=> Acetyl phosphate. Pyruvate + Orthophosphate + Oxygen <=> Acetyl phosphate + Hydrogen peroxide + CO2 (R00207, EC 1.2.3.3). Catalysed by pyruvate oxidase: spxB (SPN034183_06630).
  Acetyl phosphate <=> Acetate. Acetyl phosphate + H2O <=> Acetate + Orthophosphate (R00317, EC 3.6.1.7). Catalysed by acylphosphatase: SPN034183_17370.
  Pyruvate <=> Acetyl-CoA. Pyruvate + CoA + NAD+ <=> Acetyl-CoA + CO2 + NADH + H+ (R00209, EC 1.2.1.104). Catalysed by pyruvate dehydrogenase E1 component subunit alpha: pdhA (SPN034183_10480); pyruvate dehydrogenase E1 component subunit beta: pdhB (SPN034183_10470); dihydrolipoyl dehydrogenase: acoL; pyruvate dehydrogenase E2 component (dihydrolipoyllysine-residue acetyltransferase): acoC (SPN034183_10460).
  Pyruvate <=> Acetyl-CoA. Acetyl-CoA + Formate <=> CoA + Pyruvate (R00212, EC 2.3.1.54). Catalysed by formate C-acetyltransferase: pfl (SPN034183_04470).
  Pyruvate <=> (S)-Lactate. (S)-Lactate + NAD+ <=> Pyruvate + NADH + H+ (R00703, EC 1.1.1.27). Catalysed by L-lactate dehydrogenase: ldh (SPN034183_10910).
  Pyruvate <=> L-Cysteine. L-Cysteine + H2O <=> Hydrogen sulfide + Pyruvate + Ammonia (R00782, EC 4.4.1.13). Catalysed by cysteine-S-conjugate beta-lyase: SPN034183_13350.
  L-Cystine <=> Thiocysteine. L-Cystine + H2O <=> Pyruvate + Ammonia + Thiocysteine (R02408, EC 4.4.1.13). Catalysed by cysteine-S-conjugate beta-lyase: SPN034183_13350.
  D-Alanine <=> D-Alanyl-D-alanine. ATP + 2 D-Alanine <=> ADP + Orthophosphate + D-Alanyl-D-alanine (R01150, EC 6.3.2.4). Catalysed by D-alanine-D-alanine ligase: ddlA (SPN034183_14650).
  D-Alanine <=> O-D-Alanyl-poly(ribitol phosphate). ATP + D-Alanine + Poly(ribitol phosphate) <=> AMP + Diphosphate + O-D-Alanyl-poly(ribitol phosphate) (R02718, EC 6.1.1.13). Catalysed by D-alanine--poly(phosphoribitol) ligase subunit 1: dltA (SPN034183_19240); D-alanine--poly(phosphoribitol) ligase subunit 2: dltC (SPN034183_19220).
  L-Cysteine + [Enzyme]-cysteine <=> [Enzyme]-S-sulfanylcysteine. [Enzyme]-cysteine + L-Cysteine <=> [Enzyme]-S-sulfanylcysteine + L-Alanine (R07460, EC 2.8.1.7). Catalysed by cysteine desulfurase: SPN034183_07890, SPN034183_10030.
  Phosphoenolpyruvate <=> Pyruvate. Nucleoside triphosphate + Pyruvate <=> NDP + Phosphoenolpyruvate (R02320, EC 2.7.1.40). Catalysed by pyruvate kinase: pyk.
  2-Oxoglutarate <=> Succinyl-CoA. 2-Oxoglutarate + CoA + NAD+ <=> Succinyl-CoA + CO2 + NADH + H+ (R08549, EC 1.2.1.105). Catalysed by dihydrolipoyl dehydrogenase: acoL.
  5'-Methylthioadenosine <=> 5'-S-Methyl-5'-thioinosine. 5'-Methylthioadenosine + H2O <=> 5'-S-Methyl-5'-thioinosine + Ammonia (R09660, EC 3.5.4.31). Catalysed by 5-methylthioadenosine/S-adenosylhomocysteine deaminase: SPN034183_11870.
  2-Hydroxy-6-oxoocta-2,4,7-trienoate <=> 3-Vinylcatechol. 3-Vinylcatechol + Oxygen <=> 2-Hydroxy-6-oxoocta-2,4,7-trienoate (R05404, EC 1.13.11.2). Catalysed by catechol 2,3-dioxygenase: SPN034183_01100.
  D-Ribulose 5-phosphate <=> D-Ribitol 5-phosphate. D-Ribitol 5-phosphate + NADP+ <=> D-Ribulose 5-phosphate + NADPH + H+ (R01525, EC 1.1.1.405). Catalysed by ribitol-5-phosphate 2-dehydrogenase (NADP+): SPN034183_11350.
  GTP <=> Guanosine 3'-diphosphate 5'-triphosphate. ATP + GTP <=> AMP + Guanosine 3'-diphosphate 5'-triphosphate (R00429, EC 2.7.6.5). Catalysed by GTP diphosphokinase / guanosine-3',5'-bis(diphosphate) 3'-diphosphatase: relA (SPN034183_14410); GTP pyrophosphokinase: SPN034183_10060.
  Guanosine 3',5'-bis(diphosphate) <=> GDP. Guanosine 3',5'-bis(diphosphate) + H2O <=> GDP + Diphosphate (R00336, EC 3.1.7.2). Catalysed by GTP diphosphokinase / guanosine-3',5'-bis(diphosphate) 3'-diphosphatase: relA.
  GDP <=> GTP. GTP + Pyruvate <=> GDP + Phosphoenolpyruvate (R00430, EC 2.7.1.40). Catalysed by pyruvate kinase: pyk.
  Guanine <=> GMP. GMP + Diphosphate <=> Guanine + 5-Phospho-alpha-D-ribose 1-diphosphate (R01229, EC 2.4.2.22, 2.4.2.8). Catalysed by hypoxanthine phosphoribosyltransferase: hpt (SPN034183_00120); xanthine phosphoribosyltransferase: xpt (SPN034183_16230).
  Xanthine <=> Xanthosine 5'-phosphate. Xanthosine 5'-phosphate + Diphosphate <=> Xanthine + 5-Phospho-alpha-D-ribose 1-diphosphate (R02142, EC 2.4.2.22, 2.4.2.8). Catalysed by hypoxanthine phosphoribosyltransferase: hpt; xanthine phosphoribosyltransferase: xpt.
  Xanthosine <=> Xanthine. Xanthosine + Orthophosphate <=> Xanthine + alpha-D-Ribose 1-phosphate (R02297, EC 2.4.2.1). Catalysed by purine-nucleoside phosphorylase: punA; purine-nucleoside phosphorylase: deoD.
  dGTP <=> dGMP. dGTP + H2O <=> dGMP + Diphosphate (R01855, EC 3.6.1.-). Catalysed by XTP/dITP diphosphohydrolase: SPN034183_16540.
  Deoxyguanosine <=> Guanine. Deoxyguanosine + Orthophosphate <=> Guanine + 2-Deoxy-D-ribose 1-phosphate (R01969, EC 2.4.2.1). Catalysed by purine-nucleoside phosphorylase: punA; purine-nucleoside phosphorylase: deoD.
  GTP <=> dGTP. GTP + Formate <=> dGTP + CO2 + H2O (R11633, EC 1.1.98.6). Catalysed by ribonucleoside-triphosphate reductase (formate): nrdD (SPN034183_02320).
  Dihydrofolate <=> Folate. Dihydrofolate + NAD+ <=> Folate + NADH + H+ (R02235, EC 1.5.1.3). Catalysed by dihydrofolate reductase: dyr.
  Folate <=> Tetrahydrofolate. Tetrahydrofolate + 2 NAD+ <=> Folate + 2 NADH + 2 H+ (R00937, EC 1.5.1.3). Catalysed by dihydrofolate reductase: dyr.
  Folinic acid <=> 5,10-Methenyltetrahydrofolate. ATP + Folinic acid + H+ <=> ADP + Orthophosphate + 5,10-Methenyltetrahydrofolate (R02301, EC 6.3.3.2). Catalysed by 5-formyltetrahydrofolate cyclo-ligase: SPN034183_18520.
  Tetrahydrofolate <=> 10-Formyltetrahydrofolate. L-Methionyl-tRNA + 10-Formyltetrahydrofolate <=> Tetrahydrofolate + N-Formylmethionyl-tRNA (R03940, EC 2.1.2.9). Catalysed by methionyl-tRNA formyltransferase: fmt (SPN034183_15240).
  Tetrahydrofolate <=> 5,10-Methenyltetrahydrofolate. 5'-Phosphoribosylglycinamide + 5,10-Methenyltetrahydrofolate + H2O <=> 5'-Phosphoribosyl-N-formylglycinamide + Tetrahydrofolate (R04326, EC 2.1.2.2). Catalysed by phosphoribosylglycinamide formyltransferase 1: purN.
  Folate <=> Tetrahydrofolate. Tetrahydrofolate + 2 NADP+ <=> Folate + 2 NADPH + 2 H+ (R00940, EC 1.5.1.3). Catalysed by dihydrofolate reductase: dyr.
  Dihydrofolate <=> Folate. Dihydrofolate + NADP+ <=> Folate + NADPH + H+ (R02236, EC 1.5.1.3). Catalysed by dihydrofolate reductase: dyr.
  P1,P4-Bis(5'-adenosyl)tetraphosphate <=> ADP. P1,P4-Bis(5'-adenosyl)tetraphosphate + H2O <=> 2 ADP (R00125, EC 3.6.1.41). Catalysed by bis(5'-nucleosyl)-tetraphosphatase (symmetrical): SPN034183_15340.
  Adenosine <=> Adenine. Adenosine + Orthophosphate <=> Adenine + alpha-D-Ribose 1-phosphate (R01561, EC 2.4.2.1). Catalysed by purine-nucleoside phosphorylase: punA; purine-nucleoside phosphorylase: deoD.
  AMP <=> Adenine. AMP + Diphosphate <=> Adenine + 5-Phospho-alpha-D-ribose 1-diphosphate (R00190, EC 2.4.2.7). Catalysed by adenine phosphoribosyltransferase: apt (SPN034183_13850).
  dATP <=> dADP. dATP + Pyruvate <=> dADP + Phosphoenolpyruvate (R01138, EC 2.7.1.40). Catalysed by pyruvate kinase: pyk.
  dADP <=> dAMP. ATP + dAMP <=> ADP + dADP (R01547, EC 2.7.4.3). Catalysed by adenylate kinase: adk.
  Deoxyadenosine <=> Adenine. Deoxyadenosine + Orthophosphate <=> Adenine + 2-Deoxy-D-ribose 1-phosphate (R02557, EC 2.4.2.1). Catalysed by purine-nucleoside phosphorylase: punA; purine-nucleoside phosphorylase: deoD.
  ATP <=> dATP. ATP + Formate <=> dATP + CO2 + H2O (R11634, EC 1.1.98.6). Catalysed by ribonucleoside-triphosphate reductase (formate): nrdD.
  L-Methionine <=> L-Methionine S-oxide. L-Methionine + Thioredoxin disulfide + H2O <=> L-Methionine S-oxide + Thioredoxin (R02025, EC 1.8.4.14). Catalysed by L-methionine (R)-S-oxide reductase: SPN034183_07750.
  1-(5'-Phosphoribosyl)-5-amino-4-imidazolecarboxamide <=> 5-Amino-4-imidazolecarboxyamide. 1-(5'-Phosphoribosyl)-5-amino-4-imidazolecarboxamide + Diphosphate <=> 5-Amino-4-imidazolecarboxyamide + 5-Phospho-alpha-D-ribose 1-diphosphate (R04378, EC 2.4.2.7). Catalysed by adenine phosphoribosyltransferase: apt.
  Hypoxanthine <=> Deoxyinosine. Deoxyinosine + Orthophosphate <=> Hypoxanthine + 2-Deoxy-D-ribose 1-phosphate (R02748, EC 2.4.2.1). Catalysed by purine-nucleoside phosphorylase: punA; purine-nucleoside phosphorylase: deoD.
  IMP <=> Hypoxanthine. IMP + Diphosphate <=> Hypoxanthine + 5-Phospho-alpha-D-ribose 1-diphosphate (R01132, EC 2.4.2.8). Catalysed by hypoxanthine phosphoribosyltransferase: hpt.
  IMP <=> GMP. IMP + Ammonia + NADP+ <=> GMP + NADPH + H+ (R01134, EC 1.7.1.7). Catalysed by GMP reductase: SPN034183_11180.
  Dimethylallyl diphosphate <=> tRNA containing 6-isopentenyladenosine. Dimethylallyl diphosphate + tRNA adenine <=> Diphosphate + tRNA containing 6-isopentenyladenosine (R01122, EC 2.5.1.75). Catalysed by tRNA dimethylallyltransferase: miaA (SPN034183_06170).
  3-Methyl-2-oxobutanoic acid <=> L-Valine. L-Valine + Pyruvate <=> 3-Methyl-2-oxobutanoic acid + L-Alanine (R01215, EC 2.6.1.66). Catalysed by alanine-synthesizing transaminase: SPN034183_17570.
  2-Oxobutanoate <=> Propanoyl-CoA. 2-Oxobutanoate + CoA <=> Propanoyl-CoA + Formate (R06987, EC 2.3.1.54). Catalysed by formate C-acetyltransferase: pfl.
  D-Fructose <=> D-Fructose 6-phosphate. ATP + D-Fructose <=> ADP + D-Fructose 6-phosphate (R00760, EC 2.7.1.4). Catalysed by fructokinase: scrK (SPN034183_15110).
  D-Fructose 1-phosphate <=> Glycerone phosphate. D-Fructose 1-phosphate <=> Glycerone phosphate + D-Glyceraldehyde (R02568, EC 4.1.2.13). Catalysed by fructose-bisphosphate aldolase, class II: fba.
  D-Fructose 1-phosphate <=> D-Fructose 1,6-bisphosphate. ATP + D-Fructose 1-phosphate <=> ADP + D-Fructose 1,6-bisphosphate (R13203, EC 2.7.1.56). Catalysed by 1-phosphofructokinase: fruK (SPN034183_07850).
  D-Mannose <=> D-Mannose 6-phosphate. Protein N(pi)-phospho-L-histidine + D-Mannose <=> Protein histidine + D-Mannose 6-phosphate (R02630, EC 2.7.1.191). Catalysed by mannose PTS system EIIA component: SPN034183_01070; mannose PTS system EIIAB component: manL (SPN034183_03080); mannose PTS system EIIC component: SPN034183_01050, manM (SPN034183_03070); mannose PTS system EIID component: SPN034183_01060, manN (SPN034183_03060).
  D-Fructose <=> D-Fructose 1-phosphate. Protein N(pi)-phospho-L-histidine + D-Fructose <=> Protein histidine + D-Fructose 1-phosphate (R03232, EC 2.7.1.202). Catalysed by fructose PTS system EIIA component: SPN034183_14200; fructose PTS system EIIB component: SPN034183_14190; fructose PTS system EIIBC or EIIC component: fruA (SPN034183_07860), SPN034183_14180.
  alpha-D-Glucose <=> beta-D-Glucose (R01602, EC 5.1.3.3). Catalysed by aldose 1-epimerase: SPN034183_01090.
  beta-D-Glucose <=> beta-D-Glucose 6-phosphate. ATP + beta-D-Glucose <=> ADP + beta-D-Glucose 6-phosphate (R01600, EC 2.7.1.2). Catalysed by glucokinase: glkA.
  alpha-D-Glucose 6-phosphate <=> alpha-D-Glucose. Protein N(pi)-phospho-L-histidine + D-Glucose <=> Protein histidine + alpha-D-Glucose 6-phosphate (R02738, EC 2.7.1.199). Catalysed by glucose PTS system EIICB or EIICBA component: SPN034183_14770.
  CMP <=> Cytidine. CMP + H2O <=> Cytidine + Orthophosphate (R00511, EC 3.1.3.-). Catalysed by pyrimidine 5'-nucleotidase: SPN034183_10540.
  Cytidine <=> Uridine. Cytidine + H2O <=> Uridine + Ammonia (R01878, EC 3.5.4.5). Catalysed by cytidine deaminase: cdd (SPN034183_07560).
  Cytidine <=> Cytosine. Cytidine + Orthophosphate <=> Cytosine + alpha-D-Ribose 1-phosphate (R02296, EC 2.4.2.2). Catalysed by pyrimidine-nucleoside phosphorylase: deoA.
  CMP <=> Cytidine. ATP + Cytidine <=> ADP + CMP (R00513, EC 2.7.1.48). Catalysed by uridine kinase: SPN034183_02360, udk (SPN034183_10830).
  CMP <=> Cytidine. UTP + Cytidine <=> UDP + CMP (R00516). Catalysed by uridine kinase: SPN034183_02360, udk.
  CMP <=> Cytidine. GTP + Cytidine <=> GDP + CMP (R00517, EC 2.7.1.48). Catalysed by uridine kinase: SPN034183_02360, udk.
  CMP <=> Cytidine. dATP + Cytidine <=> dADP + CMP (R01548). Catalysed by uridine kinase: SPN034183_02360, udk.
  CMP <=> Cytidine. dGTP + Cytidine <=> dGDP + CMP (R02091). Catalysed by uridine kinase: SPN034183_02360, udk.
  CMP <=> Cytidine. dCTP + Cytidine <=> dCDP + CMP (R02371). Catalysed by uridine kinase: SPN034183_02360, udk.
  CMP <=> Cytidine. dUTP + Cytidine <=> dUDP + CMP (R02372). Catalysed by uridine kinase: SPN034183_02360, udk.
  CDP <=> CMP. ATP + CMP <=> ADP + CDP (R00512, EC 2.7.4.25). Catalysed by CMP/dCMP kinase: cmk (SPN034183_14050).
  dUDP <=> dUMP. ATP + dUMP <=> ADP + dUDP (R02098, EC 2.7.4.9). Catalysed by dTMP kinase: tmk.
  dUMP <=> dCMP. dCMP + H2O <=> dUMP + Ammonia (R01663, EC 3.5.4.12). Catalysed by dCMP deaminase: SPN034183_06750.
  dUTP <=> UTP. UTP + Formate <=> dUTP + CO2 + H2O (R11635, EC 1.1.98.6). Catalysed by ribonucleoside-triphosphate reductase (formate): nrdD.
  CTP <=> dCTP. CTP + Formate <=> dCTP + CO2 + H2O (R11636, EC 1.1.98.6). Catalysed by ribonucleoside-triphosphate reductase (formate): nrdD.
  L-Serine <=> Dehydroalanine. L-Serine <=> Dehydroalanine + H2O (R00590, EC 4.3.1.17). Catalysed by L-serine dehydratase: sdhA, sdhB.
  L-Serine <=> 5,10-Methylenetetrahydromethanopterin. L-Serine + 5,6,7,8-Tetrahydromethanopterin <=> 5,10-Methylenetetrahydromethanopterin + Glycine + H2O (R09099, EC 2.1.2.1). Catalysed by glycine hydroxymethyltransferase: glyA.
  Chitobiose <=> N-Acetyl-D-glucosamine. Chitobiose + H2O <=> 2 N-Acetyl-D-glucosamine (R00022, EC 3.2.1.52). Catalysed by hexosaminidase: strH, gcnA.
  Hydroxyproline <=> L-1-Pyrroline-3-hydroxy-5-carboxylate. Hydroxyproline + NAD+ <=> L-1-Pyrroline-3-hydroxy-5-carboxylate + NADH + H+ (R03291, EC 1.5.1.2). Catalysed by pyrroline-5-carboxylate reductase: proC.
  Hydroxyproline <=> L-1-Pyrroline-3-hydroxy-5-carboxylate. Hydroxyproline + NADP+ <=> L-1-Pyrroline-3-hydroxy-5-carboxylate + NADPH + H+ (R03293, EC 1.5.1.2). Catalysed by pyrroline-5-carboxylate reductase: proC.
  alpha-D-Ribose 1-phosphate <=> D-Ribose 5-phosphate (R01057, EC 5.4.2.2, 5.4.2.7). Catalysed by phosphoglucomutase: pgm, pgmA; phosphopentomutase: deoB (SPN034183_07440).
  UMP <=> Uridine. UMP + H2O <=> Uridine + Orthophosphate (R00963, EC 3.1.3.-). Catalysed by pyrimidine 5'-nucleotidase: SPN034183_10540.
  UMP <=> Uracil. UMP + Diphosphate <=> Uracil + 5-Phospho-alpha-D-ribose 1-diphosphate (R00966, EC 2.4.2.9). Catalysed by uracil phosphoribosyltransferase: upp (SPN034183_06760); pyrimidine operon attenuation protein / uracil phosphoribosyltransferase: pyrR (SPN034183_11430).
  UMP <=> Uridine. UTP + Uridine <=> UDP + UMP (R00967). Catalysed by uridine kinase: SPN034183_02360, udk.
  UMP <=> Uridine. GTP + Uridine <=> GDP + UMP (R00968, EC 2.7.1.48). Catalysed by uridine kinase: SPN034183_02360, udk.
  UMP <=> Uridine. ITP + Uridine <=> IDP + UMP (R00970). Catalysed by uridine kinase: SPN034183_02360, udk.
  UMP <=> Uridine. dGTP + Uridine <=> dGDP + UMP (R01880). Catalysed by uridine kinase: SPN034183_02360, udk.
  UMP <=> Uridine. dTTP + Uridine <=> dTDP + UMP (R02097). Catalysed by uridine kinase: SPN034183_02360, udk.
  UMP <=> Uridine. dCTP + Uridine <=> dCDP + UMP (R02327). Catalysed by uridine kinase: SPN034183_02360, udk.
  UMP <=> Uridine. dUTP + Uridine <=> dUDP + UMP (R02332). Catalysed by uridine kinase: SPN034183_02360, udk.
  Thiamin diphosphate <=> Thiamin monophosphate. Thiamin diphosphate + H2O <=> Thiamin monophosphate + Orthophosphate (R00615, EC 3.6.1.-). Catalysed by ribosome biogenesis GTPase / thiamine phosphate phosphatase: engC.
  Thiamin diphosphate <=> Thiamin triphosphate. Thiamin diphosphate + ADP <=> Thiamin triphosphate + AMP (R11319, EC 2.7.4.3). Catalysed by adenylate kinase: adk.
  Inositol 1-phosphate <=> myo-Inositol. Inositol 1-phosphate + H2O <=> myo-Inositol + Orthophosphate (R01185, EC 3.1.3.25). Catalysed by myo-inositol-1(or 4)-monophosphatase: SPN034183_12330.
  UDP-N-acetylmuramoyl-L-alanyl-gamma-D-glutamyl-meso-2,6-diaminopimelate <=> UDP-N-acetylmuramoyl-L-alanyl-D-glutamyl-6-carboxy-L-lysyl-D-alanyl-D-alanine. ATP + UDP-N-acetylmuramoyl-L-alanyl-gamma-D-glutamyl-meso-2,6-diaminopimelate + D-Alanyl-D-alanine <=> ADP + Orthophosphate + UDP-N-acetylmuramoyl-L-alanyl-D-glutamyl-6-carboxy-L-lysyl-D-alanyl-D-alanine (R04617, EC 6.3.2.10). Catalysed by UDP-N-acetylmuramoyl-tripeptide--D-alanyl-D-alanine ligase: murF (SPN034183_14640).
  UDP-N-acetylmuramoyl-L-alanyl-D-glutamyl-6-carboxy-L-lysyl-D-alanyl-D-alanine <=> Undecaprenyl-diphospho-N-acetylmuramoyl-L-alanyl-D-glutamyl-meso-2,6-diaminopimeloyl-D-alanyl-D-alanine. UDP-N-acetylmuramoyl-L-alanyl-D-glutamyl-6-carboxy-L-lysyl-D-alanyl-D-alanine + di-trans,poly-cis-Undecaprenyl phosphate <=> UMP + Undecaprenyl-diphospho-N-acetylmuramoyl-L-alanyl-D-glutamyl-meso-2,6-diaminopimeloyl-D-alanyl-D-alanine (R05630, EC 2.7.8.13). Catalysed by phospho-N-acetylmuramoyl-pentapeptide-transferase: mraY (SPN034183_03530).
  Undecaprenyl-diphospho-N-acetylmuramoyl-L-alanyl-D-glutamyl-meso-2,6-diaminopimeloyl-D-alanyl-D-alanine <=> Undecaprenyl-diphospho-N-acetylmuramoyl-(N-acetylglucosamine)-L-alanyl-D-glutamyl-meso-2,6-diaminopimeloyl-D-alanyl-D-alanine. Undecaprenyl-diphospho-N-acetylmuramoyl-L-alanyl-D-glutamyl-meso-2,6-diaminopimeloyl-D-alanyl-D-alanine + UDP-N-acetyl-alpha-D-glucosamine <=> Undecaprenyl-diphospho-N-acetylmuramoyl-(N-acetylglucosamine)-L-alanyl-D-glutamyl-meso-2,6-diaminopimeloyl-D-alanyl-D-alanine + UDP (R05032, EC 2.4.1.227). Catalysed by UDP-N-acetylglucosamine--N-acetylmuramyl-(pentapeptide) pyrophosphoryl-undecaprenol N-acetylglucosamine transferase: murG (SPN034183_06330).
  Sucrose <=> D-Glucose + D-Fructose. Sucrose + H2O <=> D-Fructose + D-Glucose (R00801, EC 3.2.1.26). Catalysed by beta-fructofuranosidase: scrB (SPN034183_15130), SPN034183_15700.
  Sucrose <=> D-Glucose 1-phosphate. Sucrose + Orthophosphate <=> D-Fructose + D-Glucose 1-phosphate (R00803, EC 2.4.1.7). Catalysed by sucrose phosphorylase: SPN034183_16680.
  alpha,alpha'-Trehalose 6-phosphate <=> D-Glucose. H2O + alpha,alpha'-Trehalose 6-phosphate <=> D-Glucose + D-Glucose 6-phosphate (R00837, EC 3.2.1.93). Catalysed by trehalose-6-phosphate hydrolase: treA (SPN034183_16580).
  L-Xylulose <=> L-Xylulose 1-phosphate. ATP + L-Xylulose <=> ADP + L-Xylulose 1-phosphate (R01902, EC 2.7.1.5). Catalysed by rhamnulokinase: fucK (SPN034183_19150).
  O-Succinyl-L-homoserine <=> 2-Oxobutanoate. O-Succinyl-L-homoserine + H2O <=> 2-Oxobutanoate + Succinate + Ammonia (R00999, EC 2.5.1.48). Catalysed by cystathionine gamma-synthase: SPN034183_13360.
  O-Succinyl-L-homoserine <=> L-Homocysteine. O-Succinyl-L-homoserine + Hydrogen sulfide <=> L-Homocysteine + Succinate (R01288, EC 2.5.1.48). Catalysed by cystathionine gamma-synthase: SPN034183_13360.
  Nicotinate D-ribonucleotide <=> Nicotinate. Nicotinate D-ribonucleotide + Diphosphate + ADP + Orthophosphate <=> Nicotinate + 5-Phospho-alpha-D-ribose 1-diphosphate + ATP + H2O + H+ (R01724, EC 6.3.4.21). Catalysed by nicotinate phosphoribosyltransferase: SPN034183_12500.
  Nicotinate D-ribonucleoside <=> Nicotinate. Nicotinate D-ribonucleoside + Orthophosphate <=> Nicotinate + alpha-D-Ribose 1-phosphate + H+ (R02295, EC 2.4.2.1). Catalysed by purine-nucleoside phosphorylase: punA; purine-nucleoside phosphorylase: deoD.
  NAD+ <=> NADP+. ATP + NAD+ <=> ADP + NADP+ (R00104, EC 2.7.1.23). Catalysed by NAD+ kinase: ppnK (SPN034183_10070).
  dGDP <=> dGTP. dGTP + Pyruvate <=> dGDP + Phosphoenolpyruvate (R01858, EC 2.7.1.40). Catalysed by pyruvate kinase: pyk.
  dGDP <=> dGMP. ATP + dGMP <=> ADP + dGDP (R02090, EC 2.7.4.8). Catalysed by guanylate kinase: gmk.
  dCDP <=> dCMP. ATP + dCMP <=> ADP + dCDP (R01665, EC 2.7.4.25). Catalysed by CMP/dCMP kinase: cmk.
  L-Alanine <=> D-Alanine (R00401, EC 5.1.1.1). Catalysed by alanine racemase: alr (SPN034183_14890).
  2,3-Dihydroxytoluene <=> 2-Hydroxy-6-keto-2,4-heptadienoate. 2,3-Dihydroxytoluene + Oxygen <=> 2-Hydroxy-6-keto-2,4-heptadienoate (R04089, EC 1.13.11.2). Catalysed by catechol 2,3-dioxygenase: SPN034183_01100.
  L-Citrulline <=> L-Arginine. L-Arginine + H2O <=> L-Citrulline + Ammonia (R00552, EC 3.5.3.6). Catalysed by arginine deiminase: arcA (SPN034183_18980).
  Indole <=> L-Tryptophan. L-Serine + Indole <=> L-Tryptophan + H2O (R00674, EC 4.2.1.20). Catalysed by tryptophan synthase alpha chain: trpA; tryptophan synthase beta chain: trpB.
  Pyridoxamine phosphate <=> Pyridoxamine. ATP + Pyridoxamine <=> ADP + Pyridoxamine phosphate (R02493, EC 2.7.1.35). Catalysed by pyridoxine kinase: thiD.
  O-Phospho-L-serine <=> L-Cysteine. O-Phospho-L-serine + Hydrogen sulfide <=> L-Cysteine + Orthophosphate (R07274, EC 2.5.1.47). Catalysed by cysteine synthase: cysM.
  Thiamine <=> 5-(2-Hydroxyethyl)-4-methylthiazole + 4-Amino-5-hydroxymethyl-2-methylpyrimidine. Thiamine + H2O <=> 4-Amino-5-hydroxymethyl-2-methylpyrimidine + 5-(2-Hydroxyethyl)-4-methylthiazole + H+ (R02133, EC 3.5.99.2). Catalysed by thiaminase (transcriptional activator TenA): SPN034183_06490, SPN034183_06550.
  4-Amino-5-aminomethyl-2-methylpyrimidine <=> 4-Amino-5-hydroxymethyl-2-methylpyrimidine. 4-Amino-5-aminomethyl-2-methylpyrimidine + H2O <=> 4-Amino-5-hydroxymethyl-2-methylpyrimidine + Ammonia (R09993, EC 3.5.99.2). Catalysed by thiaminase (transcriptional activator TenA): SPN034183_06490, SPN034183_06550.
  Thymine <=> Thymidine. Thymidine + Orthophosphate <=> Thymine + 2-Deoxy-D-ribose 1-phosphate (R01570, EC 2.4.2.2). Catalysed by pyrimidine-nucleoside phosphorylase: deoA.
  Thymidine <=> dTMP. ATP + Thymidine <=> ADP + dTMP (R01567, EC 2.7.1.21). Catalysed by thymidine kinase: tdk (SPN034183_09170).
  Thymidine <=> dTMP. dTMP + H2O <=> Thymidine + Orthophosphate (R01569, EC 3.1.3.-). Catalysed by pyrimidine 5'-nucleotidase: SPN034183_10540.
  Biotin <=> Biotinyl-5'-AMP. ATP + Biotin <=> Diphosphate + Biotinyl-5'-AMP (R01074, EC 6.3.4.15). Catalysed by BirA family transcriptional regulator, biotin operon repressor / biotin---[acetyl-CoA-carboxylase] ligase: birA (SPN034183_16740).
  Biotinyl-5'-AMP <=> Holo-[carboxylase]. Biotinyl-5'-AMP + Apo-[carboxylase] <=> AMP + Holo-[carboxylase] (R05145, EC 6.3.4.15). Catalysed by BirA family transcriptional regulator, biotin operon repressor / biotin---[acetyl-CoA-carboxylase] ligase: birA.
